One subsystem of SRR9220803.asm1 (Gibbons-Lab/2021_microbiome_course_data), a genome-scale metabolic model of an organism or community that the file does not name: 3 reactions and 2 genes.
The model file names no subsystems; reactions are grouped by the subsystem or pathway that their identifiers have in BiGG, VMH, KEGG or MetaCyc, so a group may be only a fragment of its pathway.

- D-Glucose 6-phosphate → 1D-myo-Inositol 1-phosphate in the cytosol. Myo Inositol 1 phosphate synthase (EC 5.5.1.4), encoded by k141_19_2.
- D-Glucose 6-phosphate ⇌ 1D-myo-Inositol 3-phosphate in the cytosol. 1D-myo-inositol-3-phosphate lyase (isomerizing) (EC 5.5.1.4), encoded by k141_19_2.
- H2O + 1D-myo-Inositol 3-phosphate → Myo-Inositol + Phosphate in the cytosol. 1D-myo-Inositol 3-phosphate phosphohydrolase (EC 3.1.3.25), encoded by k141_15_452.

Genes: k141_19_2, k141_15_452

Subsystem: Inositol phosphate metabolism